One subsystem of BF (cumbof/muODE), a genome-scale metabolic model of an organism or community that the file does not name: 3 reactions and 4 genes.

- H2O + N-Acetyl-D-glucosamine 6-phosphate → Acetate + D-Glucosamine phosphate in the cytosol. N-Acetyl-D-glucosamine-6-phosphate amidohydrolase (EC 3.5.1.25), encoded by CR626927_1_2687 or CR626927_1_2883. KEGG R02059; MetaNetX MNXR95528.
- H2O + N-Acetyl-D-galactosamine 6-phosphate ⇌ Acetate + D-Galactosamine 6-phosphate in the cytosol. N-Acetyl-D-galactosamine 6-phosphate amidohydrolase (EC 3.5.1.25), encoded by CR626927_1_2687 or CR626927_1_2883. KEGG R05168; MetaNetX MNXR109369.
- ATP + D-Tagatose 6-phosphate → H+ + ADP + D-Tagatose 1,6-biphosphate in the cytosol. ATP:D-tagatose-6-phosphate 1-phosphotransferase (EC 2.7.1.11), encoded by CR626927_1_165 or CR626927_1_3477. KEGG R03236; MetaNetX MNXR102509.

Subsystem: D-galactosamine and N-acetyl-D-galactosamine degradation